A KEGG organism pathway
Organism: Qipengyuania psychrotolerans (Prokaryotes > Bacteria > Alphaproteobacteria > Qipengyuania) (part 5 of 6)
The steps and any description are KEGG's general ones. This genome's genes are matched to them by orthology.

## Further reactions
* Retinol <=> Retinal. Retinol + NAD+ <=> Retinal + NADH + H+ (R02124, EC 1.1.1.1). Catalysed by S-(hydroxymethyl)glutathione dehydrogenase / alcohol dehydrogenase: K3166_01245, K3166_11205.
* Links beta-Carotene and Zeaxanthin. beta-Carotene + 4 Reduced ferredoxin + 2 H+ + 2 Oxygen <=> Zeaxanthin + 4 Oxidized ferredoxin + 2 H2O (R09747, EC 1.14.15.24). Catalysed by beta-carotene 3-hydroxylase: K3166_02550.
* Zeaxanthin <=> Adonixanthin. Zeaxanthin + 2 Reduced acceptor + 2 Oxygen <=> Adonixanthin + 2 Acceptor + 3 H2O (R07571, EC 1.14.99.64). Catalysed by beta-carotene/zeaxanthin 4-ketolase: K3166_02545.
* Adonixanthin <=> Astaxanthin. Adonixanthin + 2 Reduced acceptor + 2 Oxygen <=> Astaxanthin + 2 Acceptor + 3 H2O (R07573, EC 1.14.99.64). Catalysed by beta-carotene/zeaxanthin 4-ketolase: K3166_02545.
* CoA <=> Acyl-carrier protein. CoA + Apo-[acyl-carrier protein] <=> Adenosine 3',5'-bisphosphate + Acyl-carrier protein (R01625, EC 2.7.8.7). Catalysed by holo-[acyl-carrier protein] synthase: acpS (K3166_03655).
* Pantetheine 4'-phosphate <=> Dephospho-CoA. Dephospho-CoA + H2O <=> Pantetheine 4'-phosphate + AMP (R03036, EC 3.6.1.9). Catalysed by nucleoside triphosphate diphosphatase: mazG (K3166_06185).
* Acetoacetyl-CoA <=> (S)-3-Hydroxybutanoyl-CoA. (S)-3-Hydroxybutanoyl-CoA + NADP+ <=> Acetoacetyl-CoA + NADPH + H+ (R01976, EC 1.1.1.157). Catalysed by 3-hydroxybutyryl-CoA dehydrogenase: K3166_00435.
* (R)-3-Hydroxybutanoyl-CoA <=> Poly-beta-hydroxybutyrate. n (R)-3-Hydroxybutanoyl-CoA <=> Poly-beta-hydroxybutyrate + n CoA (R04254, EC 2.3.1.304). Catalysed by poly[(R)-3-hydroxyalkanoate] polymerase subunit PhaC: K3166_05245, phaC (K3166_10240).
* Poly-beta-hydroxybutyrate <=> (R)-3-((R)-3-Hydroxybutanoyloxy)butanoate. Poly-beta-hydroxybutyrate + H2O <=> Poly[(R)-3-hydroxybutanoate]x + (R)-3-((R)-3-Hydroxybutanoyloxy)butanoate (R05118, EC 3.1.1.75). Catalysed by poly(3-hydroxybutyrate) depolymerase: phaZ (K3166_11235).
* Propanoyl-CoA <=> 2-Methylacetoacetyl-CoA. Propanoyl-CoA + Acetyl-CoA <=> CoA + 2-Methylacetoacetyl-CoA (R00927, EC 2.3.1.16). Catalysed by acetyl-CoA acyltransferase: K3166_09350, K3166_12025.
* Propanoyl-CoA <=> Enzyme N6-(S-propyldihydrolipoyl)lysine. Propanoyl-CoA + Enzyme N6-(dihydrolipoyl)lysine <=> CoA + Enzyme N6-(S-propyldihydrolipoyl)lysine (R10998, EC 2.3.1.168). Catalysed by 2-oxoisovalerate dehydrogenase E2 component (dihydrolipoyl transacylase): K3166_04495.
* 2,5-Dichloro-4-oxohex-2-enedioate <=> 2,5-Dichloro-carboxymethylenebut-2-en-4-olide. 2,5-Dichloro-carboxymethylenebut-2-en-4-olide + H2O <=> 2,5-Dichloro-4-oxohex-2-enedioate (R06835, EC 3.1.1.45). Catalysed by carboxymethylenebutenolidase: K3166_12845.
* L-Glutamate <=> L-Glutamine. L-Glutamine + H2O <=> L-Glutamate + Ammonia (R00256, EC 3.5.1.2, 6.3.5.5). Catalysed by glutaminase: glsA (K3166_02930), K3166_02960; carbamoyl-phosphate synthase large subunit: carB; carbamoyl-phosphate synthase small subunit: carA; phosphoribosylformylglycinamidine synthase subunit PurQ / glutaminase: purQ.
* L-Glutamate <=> D-Glutamate (R00260, EC 5.1.1.3). Catalysed by glutamate racemase: murI (K3166_04225).
* 2-Oxoglutarate <=> L-Glutamate. 2 L-Glutamate + NADP+ <=> L-Glutamine + 2-Oxoglutarate + NADPH + H+ (R00114, EC 1.4.1.13). Catalysed by glutamate synthase (NADPH) large chain: gltB; glutamate synthase (NADPH) small chain: K3166_12060.
* L-Glutamate <=> (S)-1-Pyrroline-5-carboxylate. (S)-1-Pyrroline-5-carboxylate + NAD+ + 2 H2O <=> L-Glutamate + NADH + H+ (R00707, EC 1.2.1.88). Catalysed by RHH-type transcriptional regulator, proline utilization regulon repressor / proline dehydrogenase / delta 1-pyrroline-5-carboxylate dehydrogenase: putA.
* 2-Oxoglutarate <=> L-Glutamate. L-Glutamate + NAD+ + H2O <=> 2-Oxoglutarate + Ammonia + NADH + H+ (R00243, EC 1.4.1.2). Catalysed by glutamate dehydrogenase: K3166_12265.
* L-erythro-4-Hydroxyglutamate <=> L-1-Pyrroline-3-hydroxy-5-carboxylate. L-1-Pyrroline-3-hydroxy-5-carboxylate + NAD+ + 2 H2O <=> L-erythro-4-Hydroxyglutamate + NADH + H+ (R04444, EC 1.2.1.88). Catalysed by RHH-type transcriptional regulator, proline utilization regulon repressor / proline dehydrogenase / delta 1-pyrroline-5-carboxylate dehydrogenase: putA.
* L-erythro-4-Hydroxyglutamate <=> L-1-Pyrroline-3-hydroxy-5-carboxylate. L-1-Pyrroline-3-hydroxy-5-carboxylate + NADP+ + 2 H2O <=> L-erythro-4-Hydroxyglutamate + NADPH + H+ (R04445, EC 1.2.1.88). Catalysed by RHH-type transcriptional regulator, proline utilization regulon repressor / proline dehydrogenase / delta 1-pyrroline-5-carboxylate dehydrogenase: putA.
* L-erythro-4-Hydroxyglutamate <=> L-4-Hydroxyglutamate semialdehyde. L-erythro-4-Hydroxyglutamate + NADH + H+ <=> L-4-Hydroxyglutamate semialdehyde + NAD+ + H2O (R05051, EC 1.2.1.88). Catalysed by RHH-type transcriptional regulator, proline utilization regulon repressor / proline dehydrogenase / delta 1-pyrroline-5-carboxylate dehydrogenase: putA.
* Glycine <=> L-2-Amino-3-oxobutanoic acid. Acetyl-CoA + Glycine <=> CoA + L-2-Amino-3-oxobutanoic acid (R00371, EC 2.3.1.29). Catalysed by glycine C-acetyltransferase: K3166_10950.
* Glycine <=> L-Threonine. L-Threonine <=> Glycine + Acetaldehyde (R00751, EC 4.1.2.48). Catalysed by threonine aldolase: K3166_13315.
* L-Threonine <=> L-2-Amino-3-oxobutanoic acid. L-Threonine + NAD+ <=> L-2-Amino-3-oxobutanoic acid + NADH + H+ (R01465, EC 1.1.1.103). Catalysed by threonine 3-dehydrogenase: tdh (K3166_10945).
* alpha-Aminopropiononitrile <=> Alanine. alpha-Aminopropiononitrile + 2 H2O <=> Alanine + Ammonia (R03542, EC 3.5.5.1). Catalysed by nitrilase: K3166_05095.
* gamma-Amino-gamma-cyanobutanoate <=> Glutamate. gamma-Amino-gamma-cyanobutanoate + 2 H2O <=> Glutamate + Ammonia (R01887, EC 3.5.5.1). Catalysed by nitrilase: K3166_05095.
* L-Aspartate <=> D-Aspartate (R00491, EC 5.1.1.13). Catalysed by aspartate racemase: K3166_03335.
* Acetate <=> Acetyl adenylate. ATP + Acetate <=> Diphosphate + Acetyl adenylate (R00316, EC 6.2.1.1). Catalysed by acetyl-CoA synthetase: acsA, acs.
* Acetyl adenylate <=> Acetyl-CoA. Acetyl adenylate + CoA <=> AMP + Acetyl-CoA (R00236, EC 6.2.1.1). Catalysed by acetyl-CoA synthetase: acsA, acs.
* Acetaldehyde <=> Acetate. Acetaldehyde + NAD+ + H2O <=> Acetate + NADH + H+ (R00710, EC 1.2.1.3). Catalysed by aldehyde dehydrogenase (NAD+): K3166_10905.
* alpha-D-Ribose 1,2-cyclic phosphate 5-phosphate <=> D-Ribose 1,5-bisphosphate. alpha-D-Ribose 1,2-cyclic phosphate 5-phosphate + H2O <=> D-Ribose 1,5-bisphosphate (R10205, EC 3.1.4.55). Catalysed by phosphoribosyl 1,2-cyclic phosphate phosphodiesterase: K3166_06195.
* Pyruvate <=> L-Cysteine. L-Cysteine + H2O <=> Hydrogen sulfide + Pyruvate + Ammonia (R00782, EC 4.4.1.13). Catalysed by cysteine-S-conjugate beta-lyase: metC.
* L-Cystine <=> Thiocysteine. L-Cystine + H2O <=> Pyruvate + Ammonia + Thiocysteine (R02408, EC 4.4.1.13). Catalysed by cysteine-S-conjugate beta-lyase: metC.
* D-Alanine <=> D-Alanyl-D-alanine. ATP + 2 D-Alanine <=> ADP + Orthophosphate + D-Alanyl-D-alanine (R01150, EC 6.3.2.4). Catalysed by D-alanine-D-alanine ligase: K3166_09005.
* Pyruvate <=> Mercaptopyruvate. Mercaptopyruvate + Thioredoxin <=> Hydrogen sulfide + Pyruvate + Thioredoxin disulfide (R03105, EC 2.8.1.2). Catalysed by thiosulfate/3-mercaptopyruvate sulfurtransferase: K3166_02750.
* L-Cysteine + [Enzyme]-cysteine <=> [Enzyme]-S-sulfanylcysteine. [Enzyme]-cysteine + L-Cysteine <=> [Enzyme]-S-sulfanylcysteine + L-Alanine (R07460, EC 2.8.1.7). Catalysed by cysteine desulfurase: K3166_03180, K3166_03185.
* Phosphoenolpyruvate <=> Pyruvate. Nucleoside triphosphate + Pyruvate <=> NDP + Phosphoenolpyruvate (R02320, EC 2.7.1.40). Catalysed by pyruvate kinase: pyk.
* Oxaloacetate <=> L-Aspartate. L-Aspartate + H2O + Oxygen <=> Oxaloacetate + Ammonia + Hydrogen peroxide (R00357, EC 1.4.3.16). Catalysed by L-aspartate oxidase: nadB.
* Glyoxylate <=> Glycolate. Glycolate + NAD+ <=> Glyoxylate + NADH + H+ (R00717, EC 1.1.1.26). Catalysed by glyoxylate reductase: K3166_05765.
* 2-Oxoglutarate <=> Succinyl-CoA. 2-Oxoglutarate + CoA + NAD+ <=> Succinyl-CoA + CO2 + NADH + H+ (R08549, EC 1.2.1.105). Catalysed by 2-oxoglutarate dehydrogenase E1 component: K3166_07255; dihydrolipoyl dehydrogenase: lpdA; 2-oxoglutarate dehydrogenase E2 component (dihydrolipoamide succinyltransferase): odhB.
* D-Glutamate <=> D-Glutamine. D-Glutamine + H2O <=> D-Glutamate + Ammonia (R01579, EC 3.5.1.2). Catalysed by glutaminase: glsA, K3166_02960; phosphoribosylformylglycinamidine synthase subunit PurQ / glutaminase: purQ.
* 2-Methylpropanoyl-CoA <=> 2-Methylprop-2-enoyl-CoA. 2-Methylpropanoyl-CoA + Acceptor <=> 2-Methylprop-2-enoyl-CoA + Reduced acceptor (R02661, EC 1.3.8.7). Catalysed by acyl-CoA dehydrogenase: K3166_01250, K3166_06040, K3166_09650, K3166_10940.
* 2-Methylprop-2-enoyl-CoA <=> (S)-3-Hydroxyisobutyryl-CoA. 2-Methylprop-2-enoyl-CoA + H2O <=> (S)-3-Hydroxyisobutyryl-CoA (R04224, EC 4.2.1.17). Catalysed by enoyl-CoA hydratase: K3166_01770.
* (S)-3-Hydroxyisobutyrate <=> (S)-Methylmalonate semialdehyde. (S)-3-Hydroxyisobutyrate + NAD+ <=> (S)-Methylmalonate semialdehyde + NADH + H+ (R05066, EC 1.1.1.31). Catalysed by 3-hydroxyisobutyrate dehydrogenase: mmsB (K3166_01760).
* (S)-Methylmalonate semialdehyde <=> Propanoyl-CoA. (S)-Methylmalonate semialdehyde + CoA + NAD+ <=> Propanoyl-CoA + CO2 + NADH + H+ (R00935, EC 1.2.1.27). Catalysed by malonate-semialdehyde dehydrogenase (acetylating) / methylmalonate-semialdehyde dehydrogenase: K3166_01805.
* (S)-Methylmalonate semialdehyde <=> Methylmalonate. (S)-Methylmalonate semialdehyde + NAD+ + H2O <=> Methylmalonate + NADH + H+ (R03869, EC 1.2.1.3). Catalysed by aldehyde dehydrogenase (NAD+): K3166_10905.
* 2-Methylpropanoyl-CoA <=> [Dihydrolipoyllysine-residue (2-methylpropanoyl)transferase] S-(2-methylpropanoyl)dihydrolipoyllysine. 2-Methylpropanoyl-CoA + Enzyme N6-(dihydrolipoyl)lysine <=> CoA + [Dihydrolipoyllysine-residue (2-methylpropanoyl)transferase] S-(2-methylpropanoyl)dihydrolipoyllysine (R02662, EC 2.3.1.168). Catalysed by 2-oxoisovalerate dehydrogenase E2 component (dihydrolipoyl transacylase): K3166_04495.
* Phenylpyruvate <=> 2-Hydroxyphenylacetate. Phenylpyruvate + Oxygen <=> 2-Hydroxyphenylacetate + CO2 (R01372, EC 1.13.11.27). Catalysed by 4-hydroxyphenylpyruvate dioxygenase: hppD.
* 2-Phenylacetamide <=> Phenylacetic acid. 2-Phenylacetamide + H2O <=> Phenylacetic acid + Ammonia (R02540, EC 3.5.1.4). Catalysed by amidase: K3166_02405, K3166_07270.
* L-Phenylalanine <=> 2-Phenylacetamide. L-Phenylalanine + Oxygen <=> 2-Phenylacetamide + CO2 (R00698, EC 1.11.1.21). Catalysed by catalase-peroxidase: katG (K3166_00885).
* L-Phenylalanine <=> L-Tyrosine. Tetrahydrobiopterin + L-Phenylalanine + Oxygen <=> Dihydrobiopterin + L-Tyrosine + H2O (R01795, EC 1.14.16.1). Catalysed by phenylalanine-4-hydroxylase: phhA (K3166_11265).
* Mandelonitrile <=> Prunasin. Prunasin + H2O <=> Mandelonitrile + D-Glucose (R02558, EC 3.2.1.21). Catalysed by beta-glucosidase: K3166_01705, K3166_09700.
* Prunasin <=> Amygdalin. Prunasin + D-Glucose <=> Amygdalin + H2O (R02985, EC 3.2.1.21). Catalysed by beta-glucosidase: K3166_01705, K3166_09700.
* Quercetin <=> Isoquercitrin. Isoquercitrin + H2O <=> Quercetin + beta-D-Glucose (R13065, EC 3.2.1.21). Catalysed by beta-glucosidase: K3166_01705, K3166_09700.
* 4-Coumaryl alcohol <=> p-Hydroxyphenyl lignin (R04007, EC 1.11.1.21). Catalysed by catalase-peroxidase: katG.
* Coniferyl alcohol <=> Guaiacyl lignin (R02596, EC 1.11.1.21). Catalysed by catalase-peroxidase: katG.
* Sinapyl alcohol <=> Syringyl lignin (R03919, EC 1.11.1.21). Catalysed by catalase-peroxidase: katG.
* Itaconate <=> Itaconyl-CoA. ATP + Itaconate + CoA <=> ADP + Orthophosphate + Itaconyl-CoA (R02404, EC 6.2.1.5). Catalysed by succinyl-CoA synthetase alpha subunit: sucD; succinyl-CoA synthetase beta subunit: sucC.
* GTP <=> GMP. GTP + H2O <=> GMP + Diphosphate (R00426, EC 3.6.1.9). Catalysed by nucleoside triphosphate diphosphatase: mazG.
* GTP <=> Guanosine 3'-diphosphate 5'-triphosphate. ATP + GTP <=> AMP + Guanosine 3'-diphosphate 5'-triphosphate (R00429, EC 2.7.6.5). Catalysed by GTP diphosphokinase / guanosine-3',5'-bis(diphosphate) 3'-diphosphatase: K3166_01430.
* Guanosine 3'-diphosphate 5'-triphosphate <=> Guanosine 3',5'-bis(diphosphate). Guanosine 3'-diphosphate 5'-triphosphate + H2O <=> Guanosine 3',5'-bis(diphosphate) + Orthophosphate (R03409, EC 3.6.1.11, 3.6.1.40). Catalysed by exopolyphosphatase / guanosine-5'-triphosphate,3'-diphosphate pyrophosphatase: K3166_01070, K3166_04390.
* Guanosine 3',5'-bis(diphosphate) <=> GDP. Guanosine 3',5'-bis(diphosphate) + H2O <=> GDP + Diphosphate (R00336, EC 3.1.7.2). Catalysed by GTP diphosphokinase / guanosine-3',5'-bis(diphosphate) 3'-diphosphatase: K3166_01430.
* GDP <=> GTP. GTP + Pyruvate <=> GDP + Phosphoenolpyruvate (R00430, EC 2.7.1.40). Catalysed by pyruvate kinase: pyk.
* GTP <=> 3',5'-Cyclic GMP. GTP <=> 3',5'-Cyclic GMP + Diphosphate (R00434, EC 4.6.1.1). Catalysed by adenylate cyclase: K3166_10170.
* Xanthosine 5'-phosphate <=> Xanthosine. Xanthosine 5'-phosphate + H2O <=> Xanthosine + Orthophosphate (R02719, EC 3.1.3.5). Catalysed by 5'/3'-nucleotidase: surE.
* dGTP <=> dGMP. dGTP + H2O <=> dGMP + Diphosphate (R01855, EC 3.6.1.-). Catalysed by XTP/dITP diphosphohydrolase: rdgB (K3166_06390).
* dGTP <=> Deoxyguanosine. dGTP + H2O <=> Deoxyguanosine + Triphosphate (R01856, EC 3.1.5.1). Catalysed by dGTPase: K3166_03340.
* Deoxyguanosine <=> dGMP. dGMP + H2O <=> Deoxyguanosine + Orthophosphate (R01968, EC 3.1.3.5). Catalysed by 5'/3'-nucleotidase: surE.
* Dihydrofolate <=> Folate. Dihydrofolate + NAD+ <=> Folate + NADH + H+ (R02235, EC 1.5.1.3). Catalysed by dihydrofolate reductase: K3166_13265.
* Folate <=> Tetrahydrofolate. Tetrahydrofolate + 2 NAD+ <=> Folate + 2 NADH + 2 H+ (R00937, EC 1.5.1.3). Catalysed by dihydrofolate reductase: K3166_13265.
* Tetrahydrofolate <=> 10-Formyltetrahydrofolate. 10-Formyltetrahydrofolate + H2O <=> Formate + Tetrahydrofolate (R00944, EC 3.5.1.10). Catalysed by formyltetrahydrofolate deformylase: purU (K3166_11080).
* Folinic acid <=> 5,10-Methenyltetrahydrofolate. ATP + Folinic acid + H+ <=> ADP + Orthophosphate + 5,10-Methenyltetrahydrofolate (R02301, EC 6.3.3.2). Catalysed by 5-formyltetrahydrofolate cyclo-ligase: K3166_04515.
* Tetrahydrofolate <=> 10-Formyltetrahydrofolate. L-Methionyl-tRNA + 10-Formyltetrahydrofolate <=> Tetrahydrofolate + N-Formylmethionyl-tRNA (R03940, EC 2.1.2.9). Catalysed by methionyl-tRNA formyltransferase: fmt (K3166_03080).
* Tetrahydrofolate <=> 5,10-Methenyltetrahydrofolate. 5'-Phosphoribosylglycinamide + 5,10-Methenyltetrahydrofolate + H2O <=> 5'-Phosphoribosyl-N-formylglycinamide + Tetrahydrofolate (R04326, EC 2.1.2.2). Catalysed by phosphoribosylglycinamide formyltransferase 1: purN.
* Folate <=> Tetrahydrofolate. Tetrahydrofolate + 2 NADP+ <=> Folate + 2 NADPH + 2 H+ (R00940, EC 1.5.1.3). Catalysed by dihydrofolate reductase: K3166_13265.
* Dihydrofolate <=> Folate. Dihydrofolate + NADP+ <=> Folate + NADPH + H+ (R02236, EC 1.5.1.3). Catalysed by dihydrofolate reductase: K3166_13265.
* Thiosulfate <=> Sulfite. Thiosulfate + Cyanide ion <=> Sulfite + Thiocyanate (R01931, EC 2.8.1.1). Catalysed by thiosulfate/3-mercaptopyruvate sulfurtransferase: K3166_02750.
* AMP <=> Adenine. AMP + H2O <=> Adenine + D-Ribose 5-phosphate (R00182, EC 3.2.2.4). Catalysed by AMP nucleosidase: K3166_05170.
* Adenosine <=> Adenine. Adenosine + Orthophosphate <=> Adenine + alpha-D-Ribose 1-phosphate (R01561, EC 2.4.2.1). Catalysed by purine-nucleoside/S-methyl-5'-thioadenosine phosphorylase / adenosine deaminase: pgeF.
* AMP <=> Adenine. AMP + Diphosphate <=> Adenine + 5-Phospho-alpha-D-ribose 1-diphosphate (R00190, EC 2.4.2.7). Catalysed by adenine phosphoribosyltransferase: K3166_13355.
* ATP <=> AMP. ATP + H2O <=> AMP + Diphosphate (R00087, EC 3.6.1.9). Catalysed by nucleoside triphosphate diphosphatase: mazG.
* ATP <=> 3',5'-Cyclic AMP. ATP <=> 3',5'-Cyclic AMP + Diphosphate (R00089, EC 4.6.1.1). Catalysed by adenylate cyclase: K3166_10170.
* dATP <=> dADP. dATP + Pyruvate <=> dADP + Phosphoenolpyruvate (R01138, EC 2.7.1.40). Catalysed by pyruvate kinase: pyk.
* dADP <=> dAMP. ATP + dAMP <=> ADP + dADP (R01547, EC 2.7.4.3). Catalysed by adenylate kinase: K3166_07340.
* dAMP <=> Deoxyadenosine. dAMP + H2O <=> Deoxyadenosine + Orthophosphate (R02088, EC 3.1.3.5). Catalysed by 5'/3'-nucleotidase: surE.
* L-Methionine <=> Methanethiol. L-Methionine + H2O <=> Methanethiol + Ammonia + 2-Oxobutanoate (R00654, EC 4.4.1.11). Catalysed by methionine-gamma-lyase: K3166_01380.
* L-Methionine <=> L-Methionine S-oxide. L-Methionine + Thioredoxin disulfide + H2O <=> L-Methionine S-oxide + Thioredoxin (R02025, EC 1.8.4.14). Catalysed by L-methionine (R)-S-oxide reductase: K3166_12925.
* Cob(I)yrinate a,c diamide <=> Adenosyl cobyrinate a,c diamide. Cob(I)yrinate a,c diamide + ATP <=> Adenosyl cobyrinate a,c diamide + Triphosphate (R05220, EC 2.5.1.17). Catalysed by cob(I)alamin adenosyltransferase: K3166_00430.
* 1-(5'-Phosphoribosyl)-5-amino-4-imidazolecarboxamide <=> 5-Amino-4-imidazolecarboxyamide. 1-(5'-Phosphoribosyl)-5-amino-4-imidazolecarboxamide + Diphosphate <=> 5-Amino-4-imidazolecarboxyamide + 5-Phospho-alpha-D-ribose 1-diphosphate (R04378, EC 2.4.2.7). Catalysed by adenine phosphoribosyltransferase: K3166_13355.
* Dimethylallyl diphosphate <=> tRNA containing 6-isopentenyladenosine. Dimethylallyl diphosphate + tRNA adenine <=> Diphosphate + tRNA containing 6-isopentenyladenosine (R01122, EC 2.5.1.75). Catalysed by tRNA dimethylallyltransferase: miaA (K3166_04845).
* 3-Methyl-2-oxobutanoic acid <=> L-Valine. L-Valine + H2O + NAD+ <=> 3-Methyl-2-oxobutanoic acid + Ammonia + NADH + H+ (R01434, EC 1.4.1.9). Catalysed by leucine dehydrogenase: K3166_07990.
* 3-Methyl-2-oxobutanoic acid <=> [Dihydrolipoyllysine-residue (2-methylpropanoyl)transferase] S-(2-methylpropanoyl)dihydrolipoyllysine. 3-Methyl-2-oxobutanoic acid + Enzyme N6-(lipoyl)lysine <=> [Dihydrolipoyllysine-residue (2-methylpropanoyl)transferase] S-(2-methylpropanoyl)dihydrolipoyllysine + CO2 (R01701, EC 1.2.4.4). Catalysed by 2-oxoisovalerate dehydrogenase E1 component subunit alpha: K3166_04485; 2-oxoisovalerate dehydrogenase E1 component subunit beta: K3166_04490.
* 2-Oxobutanoate <=> 2-(alpha-Hydroxypropyl)thiamine diphosphate. 2-Oxobutanoate + Thiamin diphosphate <=> 2-(alpha-Hydroxypropyl)thiamine diphosphate + CO2 (R10996, EC 1.2.4.4). Catalysed by 2-oxoisovalerate dehydrogenase E1 component subunit alpha: K3166_04485; 2-oxoisovalerate dehydrogenase E1 component subunit beta: K3166_04490.
* 2-(alpha-Hydroxypropyl)thiamine diphosphate <=> Enzyme N6-(S-propyldihydrolipoyl)lysine. 2-(alpha-Hydroxypropyl)thiamine diphosphate + Enzyme N6-(lipoyl)lysine <=> Enzyme N6-(S-propyldihydrolipoyl)lysine + Thiamin diphosphate (R10997, EC 1.2.4.4). Catalysed by 2-oxoisovalerate dehydrogenase E1 component subunit alpha: K3166_04485; 2-oxoisovalerate dehydrogenase E1 component subunit beta: K3166_04490.
* (S)-3-Methyl-2-oxopentanoic acid <=> L-Isoleucine. L-Isoleucine + NAD+ + H2O <=> (S)-3-Methyl-2-oxopentanoic acid + Ammonia + NADH + H+ (R02196, EC 1.4.1.9). Catalysed by leucine dehydrogenase: K3166_07990.
* (S)-3-Methyl-2-oxopentanoic acid <=> [Dihydrolipoyllysine-residue (2-methylpropanoyl)transferase] S-(2-methylbutanoyl)dihydrolipoyllysine. (S)-3-Methyl-2-oxopentanoic acid + Enzyme N6-(lipoyl)lysine <=> [Dihydrolipoyllysine-residue (2-methylpropanoyl)transferase] S-(2-methylbutanoyl)dihydrolipoyllysine + CO2 (R04225, EC 1.2.4.4). Catalysed by 2-oxoisovalerate dehydrogenase E1 component subunit alpha: K3166_04485; 2-oxoisovalerate dehydrogenase E1 component subunit beta: K3166_04490.
* (S)-2-Methylbutanoyl-CoA <=> [Dihydrolipoyllysine-residue (2-methylpropanoyl)transferase] S-(2-methylbutanoyl)dihydrolipoyllysine. (S)-2-Methylbutanoyl-CoA + Enzyme N6-(dihydrolipoyl)lysine <=> CoA + [Dihydrolipoyllysine-residue (2-methylpropanoyl)transferase] S-(2-methylbutanoyl)dihydrolipoyllysine (R03174, EC 2.3.1.168). Catalysed by 2-oxoisovalerate dehydrogenase E2 component (dihydrolipoyl transacylase): K3166_04495.
* D-Fructose 1-phosphate <=> Glycerone phosphate. D-Fructose 1-phosphate <=> Glycerone phosphate + D-Glyceraldehyde (R02568, EC 4.1.2.13). Catalysed by fructose-bisphosphate aldolase, class I: K3166_04550, K3166_11820.
* D-Mannose <=> D-Mannose 6-phosphate. Protein N(pi)-phospho-L-histidine + D-Mannose <=> Protein histidine + D-Mannose 6-phosphate (R02630, EC 2.7.1.191). Catalysed by mannose PTS system EIIA component: K3166_03120.
* alpha-D-Glucose <=> beta-D-Glucose (R01602, EC 5.1.3.3). Catalysed by aldose 1-epimerase: K3166_01650.
* beta-D-Glucose <=> beta-D-Glucose 6-phosphate. ATP + beta-D-Glucose <=> ADP + beta-D-Glucose 6-phosphate (R01600, EC 2.7.1.2). Catalysed by glucokinase: glk.
* CTP <=> CMP. CTP + H2O <=> CMP + Diphosphate (R00515, EC 3.6.1.9, 3.6.1.-). Catalysed by nucleoside triphosphate diphosphatase: mazG; nucleoside triphosphate pyrophosphatase: K3166_03470, K3166_12805.
* CMP <=> Cytidine. CMP + H2O <=> Cytidine + Orthophosphate (R00511, EC 3.1.3.5). Catalysed by 5'/3'-nucleotidase: surE.
* Cytidine <=> Uridine. Cytidine + H2O <=> Uridine + Ammonia (R01878, EC 3.5.4.5). Catalysed by cytidine deaminase: K3166_10810.
* CDP <=> CMP. ATP + CMP <=> ADP + CDP (R00512, EC 2.7.4.25). Catalysed by CMP/dCMP kinase: K3166_05050.
* dCTP <=> dUTP. dCTP + H2O <=> dUTP + Ammonia (R02325, EC 3.5.4.13). Catalysed by dCTP deaminase: dcd (K3166_11555).
* dUDP <=> dUMP. ATP + dUMP <=> ADP + dUDP (R02098, EC 2.7.4.9). Catalysed by dTMP kinase: tmk.
* L-Serine <=> Dehydroalanine. L-Serine <=> Dehydroalanine + H2O (R00590, EC 4.3.1.17). Catalysed by L-serine dehydratase: K3166_11755.
* L-Serine <=> 5,10-Methylenetetrahydromethanopterin. L-Serine + 5,6,7,8-Tetrahydromethanopterin <=> 5,10-Methylenetetrahydromethanopterin + Glycine + H2O (R09099, EC 2.1.2.1). Catalysed by glycine hydroxymethyltransferase: K3166_06785.
* N-Acetyl-D-glucosamine <=> N-Acetyl-alpha-D-glucosamine 1-phosphate. N-Acetyl-D-glucosamine + ATP <=> N-Acetyl-alpha-D-glucosamine 1-phosphate + ADP (R08968, EC 2.7.1.162, 2.7.1.-). Catalysed by N-acetylmuramate 1-kinase: K3166_07545.
* Chitobiose <=> N-Acetyl-D-glucosamine. Chitobiose + H2O <=> 2 N-Acetyl-D-glucosamine (R00022, EC 3.2.1.52). Catalysed by beta-N-acetylhexosaminidase: nagZ (K3166_09230).
* Uroporphyrinogen I <=> Coproporphyrinogen I. Uroporphyrinogen I <=> Coproporphyrinogen I + 4 CO2 (R04972, EC 4.1.1.37). Catalysed by uroporphyrinogen decarboxylase: hemE.
* Heme <=> Heme O. Heme + H2O + trans,trans-Farnesyl diphosphate <=> Heme O + Diphosphate (R07411, EC 2.5.1.141). Catalysed by heme o synthase: K3166_03690.
* Heme O <=> Heme A. Heme O + H2O + 2 Acceptor <=> Heme A + 2 Reduced acceptor (R07412, EC 1.17.99.9). Catalysed by heme a synthase: K3166_12660.
* L-Proline <=> Hydroxyproline. L-Proline + 2-Oxoglutarate + Oxygen <=> Hydroxyproline + Succinate + CO2 (R01252, EC 1.14.11.2). Catalysed by prolyl 4-hydroxylase: K3166_08000, K3166_08355.
* Hydroxyproline <=> L-1-Pyrroline-3-hydroxy-5-carboxylate. Hydroxyproline + NAD+ <=> L-1-Pyrroline-3-hydroxy-5-carboxylate + NADH + H+ (R03291, EC 1.5.1.2). Catalysed by pyrroline-5-carboxylate reductase: K3166_05295.
* Hydroxyproline <=> L-1-Pyrroline-3-hydroxy-5-carboxylate. Hydroxyproline + NADP+ <=> L-1-Pyrroline-3-hydroxy-5-carboxylate + NADPH + H+ (R03293, EC 1.5.1.2). Catalysed by pyrroline-5-carboxylate reductase: K3166_05295.
* UMP <=> UTP. UTP + H2O <=> UMP + Diphosphate (R00662, EC 3.6.1.9, 3.6.1.-). Catalysed by nucleoside triphosphate diphosphatase: mazG; nucleoside triphosphate pyrophosphatase: K3166_03470, K3166_12805.
* UMP <=> Uridine. UMP + H2O <=> Uridine + Orthophosphate (R00963, EC 3.1.3.5). Catalysed by 5'/3'-nucleotidase: surE.
* Thiamin diphosphate <=> Thiamin triphosphate. Thiamin diphosphate + ADP <=> Thiamin triphosphate + AMP (R11319, EC 2.7.4.3). Catalysed by adenylate kinase: K3166_07340.
* Inositol 1-phosphate <=> myo-Inositol. Inositol 1-phosphate + H2O <=> myo-Inositol + Orthophosphate (R01185, EC 3.1.3.25). Catalysed by myo-inositol-1(or 4)-monophosphatase: K3166_04590, K3166_13225.
* Triacylated phosphatidyl-myo-inositol monomannoside <=> Triacylated phosphatidyl-myo-inositol dimannoside. GDP-D-mannose + Triacylated phosphatidyl-myo-inositol monomannoside <=> GDP + Triacylated phosphatidyl-myo-inositol dimannoside (R12041, EC 2.4.1.346). Catalysed by phosphatidyl-myo-inositol dimannoside synthase: K3166_06970.
* Phosphatidyl-myo-inositol monomannoside <=> Phosphatidyl-myo-inositol dimannoside. GDP-D-mannose + Phosphatidyl-myo-inositol monomannoside <=> GDP + Phosphatidyl-myo-inositol dimannoside (R12040, EC 2.4.1.346). Catalysed by phosphatidyl-myo-inositol dimannoside synthase: K3166_06970.
* Menaquinone <=> Menaquinol. Menaquinone + H+ + NADH <=> Menaquinol + NAD+ (R02964, EC 1.6.5.2). Catalysed by NAD(P)H dehydrogenase (quinone): wrbA (K3166_03445).
* 2-Polyprenyl-6-methoxyphenol <=> 2-Polyprenyl-6-methoxy-1,4-benzoquinone. 2-Polyprenyl-6-methoxyphenol + Oxygen <=> 2-Polyprenyl-6-methoxy-1,4-benzoquinone + H2O (R08773, EC 1.14.13.-). Catalysed by 2-octaprenyl-6-methoxyphenol hydroxylase: K3166_08790.
* 2-Polyprenyl-6-methoxy-1,4-benzoquinone <=> 2-Polyprenyl-3-methyl-6-methoxy-1,4-benzoquinone. 2-Polyprenyl-6-methoxy-1,4-benzoquinone + S-Adenosyl-L-methionine <=> 2-Polyprenyl-3-methyl-6-methoxy-1,4-benzoquinone + S-Adenosyl-L-homocysteine (R08774). Catalysed by demethylmenaquinone methyltransferase / 2-methoxy-6-polyprenyl-1,4-benzoquinol methylase: ubiE.
* 2-Polyprenyl-3-methyl-6-methoxy-1,4-benzoquinone <=> 2-Polyprenyl-3-methyl-5-hydroxy-6-methoxy-1,4-benzoquinone. 2-Polyprenyl-3-methyl-6-methoxy-1,4-benzoquinone + Reduced acceptor + Oxygen <=> 2-Polyprenyl-3-methyl-5-hydroxy-6-methoxy-1,4-benzoquinone + Acceptor + H2O (R08775, EC 1.14.13.-). Catalysed by 3-demethoxyubiquinol 3-hydroxylase: K3166_13090.
* Links Ubiquinol and Ubiquinone. 2 Ubiquinol + Oxygen + 4 H+ <=> 2 Ubiquinone + 2 H2O + 4 H+ (R11325, EC 7.1.1.7). Catalysed by cytochrome bd ubiquinol oxidase subunit I: K3166_09745; cytochrome bd ubiquinol oxidase subunit II: cydB (K3166_09740).
* meso-2,6-Diaminoheptanedioate <=> UDP-N-acetylmuramoyl-L-alanyl-gamma-D-glutamyl-meso-2,6-diaminopimelate. ATP + UDP-N-acetylmuramoyl-L-alanyl-D-glutamate + meso-2,6-Diaminoheptanedioate <=> ADP + Orthophosphate + UDP-N-acetylmuramoyl-L-alanyl-gamma-D-glutamyl-meso-2,6-diaminopimelate (R02788, EC 6.3.2.13). Catalysed by UDP-N-acetylmuramoyl-L-alanyl-D-glutamate--2,6-diaminopimelate ligase: K3166_09045.
* UDP-N-acetylmuramoyl-L-alanyl-gamma-D-glutamyl-meso-2,6-diaminopimelate <=> UDP-N-acetylmuramoyl-L-alanyl-D-glutamyl-6-carboxy-L-lysyl-D-alanyl-D-alanine. ATP + UDP-N-acetylmuramoyl-L-alanyl-gamma-D-glutamyl-meso-2,6-diaminopimelate + D-Alanyl-D-alanine <=> ADP + Orthophosphate + UDP-N-acetylmuramoyl-L-alanyl-D-glutamyl-6-carboxy-L-lysyl-D-alanyl-D-alanine (R04617, EC 6.3.2.10). Catalysed by UDP-N-acetylmuramoyl-tripeptide--D-alanyl-D-alanine ligase: K3166_09040.
* UDP-N-acetylmuramoyl-L-alanyl-D-glutamyl-6-carboxy-L-lysyl-D-alanyl-D-alanine <=> Undecaprenyl-diphospho-N-acetylmuramoyl-L-alanyl-D-glutamyl-meso-2,6-diaminopimeloyl-D-alanyl-D-alanine. UDP-N-acetylmuramoyl-L-alanyl-D-glutamyl-6-carboxy-L-lysyl-D-alanyl-D-alanine + di-trans,poly-cis-Undecaprenyl phosphate <=> UMP + Undecaprenyl-diphospho-N-acetylmuramoyl-L-alanyl-D-glutamyl-meso-2,6-diaminopimeloyl-D-alanyl-D-alanine (R05630, EC 2.7.8.13). Catalysed by phospho-N-acetylmuramoyl-pentapeptide-transferase: mraY (K3166_09035).
* Undecaprenyl-diphospho-N-acetylmuramoyl-L-alanyl-D-glutamyl-meso-2,6-diaminopimeloyl-D-alanyl-D-alanine <=> Undecaprenyl-diphospho-N-acetylmuramoyl-(N-acetylglucosamine)-L-alanyl-D-glutamyl-meso-2,6-diaminopimeloyl-D-alanyl-D-alanine. Undecaprenyl-diphospho-N-acetylmuramoyl-L-alanyl-D-glutamyl-meso-2,6-diaminopimeloyl-D-alanyl-D-alanine + UDP-N-acetyl-alpha-D-glucosamine <=> Undecaprenyl-diphospho-N-acetylmuramoyl-(N-acetylglucosamine)-L-alanyl-D-glutamyl-meso-2,6-diaminopimeloyl-D-alanyl-D-alanine + UDP (R05032, EC 2.4.1.227). Catalysed by UDP-N-acetylglucosamine--N-acetylmuramyl-(pentapeptide) pyrophosphoryl-undecaprenol N-acetylglucosamine transferase: murG (K3166_09020).
* UDP-glucose <=> D-Glucose 1-phosphate. UDP-glucose + H2O <=> UMP + D-Glucose 1-phosphate (R00287, EC 3.6.1.9). Catalysed by nucleoside triphosphate diphosphatase: mazG.
* Sucrose <=> D-Glucose + D-Fructose. Sucrose + H2O <=> D-Fructose + D-Glucose (R00801, EC 3.2.1.20). Catalysed by alpha-glucosidase: K3166_08955, K3166_08960.
* UDP-glucose <=> alpha,alpha'-Trehalose 6-phosphate. UDP-glucose + alpha-D-Glucose 6-phosphate <=> UDP + alpha,alpha'-Trehalose 6-phosphate (R02737, EC 2.4.1.15). Catalysed by trehalose 6-phosphate synthase: otsA (K3166_04125).
* alpha,alpha'-Trehalose 6-phosphate <=> alpha,alpha-Trehalose. alpha,alpha'-Trehalose 6-phosphate + H2O <=> alpha,alpha-Trehalose + Orthophosphate (R02778, EC 3.1.3.12). Catalysed by trehalose 6-phosphate phosphatase: otsB (K3166_04115).
* Cellobiose <=> D-Glucose. Cellobiose + H2O <=> 2 D-Glucose (R00306, EC 3.2.1.21). Catalysed by beta-glucosidase: K3166_01705, K3166_09700.
* Cellodextrin <=> Cellobiose. Cellodextrin + (n-2) H2O <=> (n-2) D-Glucose + Cellobiose (R02887, EC 3.2.1.21). Catalysed by beta-glucosidase: K3166_01705, K3166_09700.
* beta-D-Glucoside <=> D-Glucose. beta-D-Glucoside + H2O <=> D-Glucose + ROH (R03527, EC 3.2.1.21). Catalysed by beta-glucosidase: K3166_01705, K3166_09700.
* D-Glucuronolactone <=> D-Glucarate. D-Glucuronolactone + NAD+ + 2 H2O <=> D-Glucarate + NADH + H+ (R02957, EC 1.2.1.3). Catalysed by aldehyde dehydrogenase (NAD+): K3166_10905.
* O-Succinyl-L-homoserine <=> L-Homocysteine. O-Succinyl-L-homoserine + Hydrogen sulfide <=> L-Homocysteine + Succinate (R01288, EC 2.5.1.-). Catalysed by O-succinylhomoserine sulfhydrylase: K3166_04350.
* Indole-3-acetaldehyde <=> Indole-3-acetate. Indole-3-acetaldehyde + NAD+ + H2O <=> Indole-3-acetate + NADH + H+ (R02678, EC 1.2.1.3). Catalysed by aldehyde dehydrogenase (NAD+): K3166_10905.
* (Indol-3-yl)acetamide <=> Indole-3-acetate. (Indol-3-yl)acetamide + H2O <=> Indole-3-acetate + Ammonia (R03096, EC 3.5.1.4). Catalysed by amidase: K3166_02405, K3166_07270.
* 3-Indoleacetonitrile <=> Indole-3-acetate. 3-Indoleacetonitrile + 2 H2O <=> Indole-3-acetate + Ammonia (R03093, EC 3.5.5.1). Catalysed by nitrilase: K3166_05095.
* L-Formylkynurenine <=> Formylanthranilate. L-Formylkynurenine + H2O <=> Formylanthranilate + L-Alanine (R03936, EC 3.7.1.3). Catalysed by kynureninase: kynU.
* Formylanthranilate <=> Anthranilate. Formylanthranilate + H2O <=> Formate + Anthranilate (R00988, EC 3.5.1.9). Catalysed by arylformamidase: kynB.
* Anthranilate <=> L-Kynurenine. L-Kynurenine + H2O <=> Anthranilate + L-Alanine (R00987, EC 3.7.1.3). Catalysed by kynureninase: kynU.
* 3-Hydroxyanthranilate <=> Cinnavalininate. 2 3-Hydroxyanthranilate + 4 Oxygen <=> Cinnavalininate + 2 Superoxide + 2 Hydrogen peroxide + 2 H+ (R02670, EC 1.11.1.21). Catalysed by catalase-peroxidase: katG.
* Nicotinate D-ribonucleotide <=> Deamino-NAD+. Deamino-NAD+ + H2O <=> AMP + Nicotinate D-ribonucleotide (R03004, EC 3.6.1.22, 3.6.1.9). Catalysed by NAD+ diphosphatase: nudC (K3166_03990); nucleoside triphosphate diphosphatase: mazG.
* Nicotinate D-ribonucleotide <=> Nicotinate D-ribonucleoside. Nicotinate D-ribonucleotide + H2O <=> Nicotinate D-ribonucleoside + Orthophosphate (R03346, EC 3.1.3.5). Catalysed by 5'/3'-nucleotidase: surE.
* NAD+ <=> NADP+. ATP + NAD+ <=> ADP + NADP+ (R00104, EC 2.7.1.23). Catalysed by NAD+ kinase: K3166_04435.
* NAD+ <=> Nicotinamide. NAD+ + Histone N6-acetyl-L-lysine + H2O <=> Nicotinamide + Histone-L-lysine + O-Acetyl-ADP-ribose + H+ (R10633, EC 2.3.1.286). Catalysed by NAD-dependent protein deacetylase/lipoamidase: K3166_10600.
* NAD+ <=> Nicotinamide. NAD+ + Protein N6-acetyl-L-lysine + H2O <=> Nicotinamide + Protein lysine + O-Acetyl-ADP-ribose + H+ (R10634, EC 2.3.1.286). Catalysed by NAD-dependent protein deacetylase/lipoamidase: K3166_10600.
* NAD+ <=> NADP+. NADPH + NAD+ + H+ <=> NADP+ + NADH + H+ (R13176, EC 7.1.1.1). Catalysed by proton-translocating NAD(P)+ transhydrogenase subunit alpha: K3166_03295, K3166_03305; proton-translocating NAD(P)+ transhydrogenase subunit beta: K3166_03310.
* dGDP <=> dGTP. dGTP + Pyruvate <=> dGDP + Phosphoenolpyruvate (R01858, EC 2.7.1.40). Catalysed by pyruvate kinase: pyk.
* dGDP <=> dGMP. ATP + dGMP <=> ADP + dGDP (R02090, EC 2.7.4.8). Catalysed by guanylate kinase: gmk.
* dCDP <=> dCMP. ATP + dCMP <=> ADP + dCDP (R01665, EC 2.7.4.25). Catalysed by CMP/dCMP kinase: K3166_05050.
* 4-Methyl-2-oxopentanoate <=> L-Leucine. L-Leucine + H2O + NAD+ <=> 4-Methyl-2-oxopentanoate + Ammonia + NADH + H+ (R01088, EC 1.4.1.9). Catalysed by leucine dehydrogenase: K3166_07990.

Name of this pathway: Metabolic pathways - Qipengyuania psychrotolerans
KEGG pathway qps01100
